# Carbapenem biosynthesis - Blautia producta
KEGG pathway bpro00332
Organism: Blautia producta (Prokaryotes > Bacteria > Clostridia > Blautia)
The steps and any description are KEGG's general ones. This genome's genes are matched to them by orthology.
Class: Metabolism > Biosynthesis of other secondary metabolites

Carbapenems are broad-spectrum beta-lactam antibiotics, which are often considered as the antibiotics of last resort. A naturally occurring carbapenem, thienamycin, was first discovered in Streptomyces cattleya. This diagram shows how a simple carbapenem, carbapenem-3-carboxylate, is synthesized from malonyl-CoA and pyrroline-5-carboxylate. For structurally complex carbapenems, such as thienamycin, olivanic acid, epi-thienamycin and carbapenems of the OA-6129 group, uncertainty remains about the mechanism and timing for the inversion of the C-5 carbapenam bridgehead, the desaturation of the C-2/C-3 bond and the attachment of the C-2 and C-6 side chains.

Reactions:
* L-Glutamate => L-Glutamyl 5-phosphate. ATP + L-Glutamate <=> ADP + L-Glutamyl 5-phosphate (R00239, EC 2.7.2.11). Catalysed by glutamate 5-kinase: proB (PMF13cell1_03825).
* L-Glutamyl 5-phosphate => L-Glutamate 5-semialdehyde. L-Glutamate 5-semialdehyde + Orthophosphate + NADP+ <=> L-Glutamyl 5-phosphate + NADPH + H+ (R03313, EC 1.2.1.41). Catalysed by glutamate-5-semialdehyde dehydrogenase: proA_3 (PMF13cell1_05349).
